AGORA2 Helicobacter pylori Hp H 1: N-glycan degradation
Organism: Helicobacter pylori Hp H 1
3 reactions and 3 genes.
Reactions are grouped by the subsystem they have in other AGORA2 strains.

- CMP-N-acetyl-beta-neuraminate(2-) + alpha-N-acetylneuraminosyl-(2->3)-beta-D-galactosyl-(1->4)-beta-D-glucosylceramide(1-) ⇌ CMP + GD3 + proton in the cytoplasm. CMP-N-acetylneuraminate:alpha-N-acetylneuraminyl-2,3-beta-D-galactoside alpha-2,8-N-acetylneuraminyltransferase, encoded by HPHPH1_RS07120.
- alpha-N-Acetylneuraminyl-2,3-beta-D-galactosyl-R + CMP-N-acetyl-beta-neuraminate(2-) ⇌ alpha-N-Acetylneuraminyl-2,8-alpha-N-acetylneuraminyl-2,3-beta-D- galactosyl-R + CMP + proton in the cytoplasm. CMP-N-acetylneuraminate:alpha-N-acetylneuraminyl-2,3-beta-D-galactoside alpha-2,8-N-acetylneuraminyltransferase, encoded by HPHPH1_RS07120.
- D-Galactosyl-1,4-beta-D-glucosyl-R + UDP-D-galactose(2-) ⇌ D-Galactosyl-1,3-beta-D-galactosyl-1,4-beta-D-glucosyl-R + proton + UDP in the cytoplasm. UDP-alpha-D-galactose:D-galactosyl-(1->4)-beta-D-glucosyl-R 3-beta-galactosyltransferase, encoded by WP_001142260.1 or HPHPH1_RS06815.

Genes: HPHPH1_RS07120, WP_001142260.1, HPHPH1_RS06815